158879.11 (emmamglass/PATHGENN): Sulfur metabolism
Organism: Staphylococcus aureus subsp. aureus N315
6 reactions and 9 genes.
The model file names no subsystems; reactions are grouped by the subsystem or pathway that their identifiers have in BiGG, VMH, KEGG or MetaCyc, so a group may be only a fragment of its pathway.
The model names genes by KEGG entries, such as sau:SA1526. These are probably homologs, not this organism's own genes.

1. 3'-Phospho-5'-Adenylyl Sulfate 3'-Phosphohydrolase (rxn33222_c), EC 3.1.3.7
   3-phosphoadenylylsulfate + H2O → APS + Phosphate  (cytosol)
   Genes: sau:SA1526 or aae:aq_1630

2. L-Homocysteine Hydrogen-Sulfide-Lyase (Deaminating; 2-Oxobutanoate-Forming) (rxn00949_c), EC 4.4.1.2
   Homocysteine + H2O → NH3 + H+ + 2-Oxobutyrate + H2S  (cytosol)
   Genes: sau:SA0419

3. hydrogen-sulfide:flavocytochrome c oxidoreductase (rxn16341_c), EC 1.8.2.3
   2 Cytochrome c3+ + H2S ⇌ H+ + S + 2 Cytochrome c2+  (cytosol)
   Genes: hag:BB497_07105

4. rxn40040_c
   5 H2O + 8 Cytochrome c3+ + H2S2O3 ⇌ 2 Sulfate + 11 H+ + 8 Cytochrome c2+  (cytosol)

5. alkanesulfonate, reduced-FMN:oxygen oxidoreductase (rxn07204_c), EC 1.14.14.5
   Alkanesulfonate + O2 + FMNH2 ⇌ H2O + FMN + Sulfite + RCHO  (cytosol)
   Genes: sau:SA0328 or ava:Ava_2443 or pam:PANA_1376

6. thiosulfate:6-decylubiquinone oxidoreductase (rxn04961_c), EC 1.8.5.2
   Decylubiquinone + 2 H2S2O3 ⇌ Decylubiquinol + Tetrathionate  (cytosol)
   Genes: sah:SaurJH1_0747 or clg:Calag_1231

Genes: sau:SA1526, aae:aq_1630, sau:SA0419, sau:SA0328, ava:Ava_2443, pam:PANA_1376, sah:SaurJH1_0747, clg:Calag_1231, hag:BB497_07105